Path2Models BMID000000142672: Amino sugar and nucleotide sugar metabolism
Organism: Sinorhizobium meliloti Rm41
37 reactions and 40 genes.
The model assigns no subsystems; reactions are grouped by the KEGG pathway of their KEGG reaction, so a group may be only a fragment of its pathway. Arrows are two-way because the pipeline did not curate directions.

1. UDP-glucuronate 4-epimerase, EC 5.1.3.6
   UDP-alpha-D-galacturonate <-> UDP-alpha-D-glucuronate(3-)  (intracellular)
   Genes: BN406_00818

2. UDP-glucose:NAD+ 6-oxidoreductase, EC 1.1.1.22
   H2O + UDP-D-glucose(2-) + 2 NAD(+) <-> 3 H(+) + 2 NADH(2-) + UDP-alpha-D-glucuronate(3-)  (intracellular)
   Genes: BN406_00817

3. UDP-N-acetylmuramate:NADP+ oxidoreductase, EC 1.1.1.158
   H(+) + NADH(2-) + UDP-N-acetyl-3-O-(1-carboxylatovinyl)-alpha-D-glucosamine <-> UDP-N-acetyl-alpha-D-muramate + NAD(+)  (intracellular)
   Genes: BN406_01997

4. UDP-N-acetyl-D-glucosamine:NAD+ 6-oxidoreductase, EC 1.1.1.136
   H2O + UDP-N-acetyl-alpha-D-glucosamine(2-) + 2 NAD(+) <-> 3 H(+) + 2 NADH(2-) + UDP-N-2-acetamido-2-deoxy-alpha-D-glucuronate  (intracellular)
   Genes: BN406_05894

5. UDP-N-acetylmuramate:NADP+ oxidoreductase, EC 1.1.1.158
   H(+) + UDP-N-acetyl-3-O-(1-carboxylatovinyl)-alpha-D-glucosamine + NADPH <-> NADP(+) + UDP-N-acetyl-alpha-D-muramate  (intracellular)
   Genes: BN406_01997

6. N-Acetyl-D-glucosamine-6-phosphate amidohydrolase, EC 3.5.1.25
   H2O + N-acetyl-D-glucosamine 6-phosphate <-> acetate + 2-ammonio-2-deoxy-D-glucopyranose 6-phosphate(1-)  (intracellular)
   Genes: BN406_03333

7. L-glutamine:D-fructose-6-phosphate isomerase (deaminating), EC 2.6.1.16
   L-glutamine zwitterion + beta-D-fructofuranose 6-phosphate(2-) <-> 2-ammonio-2-deoxy-D-glucopyranose 6-phosphate(1-) + L-glutamate  (intracellular)
   Genes: BN406_01408 or BN406_03332 or BN406_04280

8. D-Glucosamine 1-phosphate 1,6-phosphomutase, EC 5.4.2.10, 5.4.2.2
   alpha-D-glucosamine 1-phosphate(1-) <-> 2-ammonio-2-deoxy-D-glucopyranose 6-phosphate(1-)  (intracellular)
   Genes: BN406_02591

9. D-glucosamine-6-phosphate aminohydrolase (ketol isomerizing), EC 3.5.99.6
   H2O + 2-ammonio-2-deoxy-D-glucopyranose 6-phosphate(1-) <-> NH4(+) + beta-D-fructofuranose 6-phosphate(2-)  (intracellular)
   Genes: BN406_01408 or BN406_03332 or BN406_04280

10. alpha-D-Glucose 6-phosphate ketol-isomerase, EC 5.3.1.9
   beta-D-fructofuranose 6-phosphate(2-) <-> alpha-D-glucose 6-phosphate(2-)  (intracellular)
   Genes: BN406_00131 or BN406_02402 or BN406_05522

11. alpha-D-Glucose 1-phosphate 1,6-phosphomutase, EC 5.4.2.10, 5.4.2.2, 5.4.2.5, 5.4.2.6, 5.4.2.8
   alpha-D-glucose 6-phosphate(2-) <-> alpha-D-glucose 1-phosphate(2-)  (intracellular)
   Genes: BN406_02703

12. UTP:alpha-D-glucose-1-phosphate uridylyltransferase, EC 2.7.7.9
   H(+) + diphosphate(3-) + UDP-D-glucose(2-) <-> H(+) + UTP (3-) + alpha-D-glucose 1-phosphate(2-)  (intracellular)
   Genes: BN406_02665 or BN406_05584

13. CTP:alpha-D-glucose-1-phosphate cytidylyltransferase, EC 2.7.7.33
   H(+) + diphosphate(3-) + CDP-D-glucose(2-) <-> H(+) + CTP(3-) + alpha-D-glucose 1-phosphate(2-)  (intracellular)
   Genes: BN406_05437

14. CTP:N-acetylneuraminate cytidylyltransferase, EC 2.7.7.43
   H(+) + diphosphate(3-) + CMP-N-acetyl-beta-neuraminate <-> N-acetylneuraminate + CTP(3-)  (intracellular)
   Genes: BN406_06054

15. phosphoenolpyruvate:N-acetyl-D-mannosamine C-(1-carboxyvinyl)transferase (phosphate-hydrolysing, 2-carboxy-2-oxoethyl-forming), EC 2.5.1.56, 4.1.3.19
   H2O + N-acetyl-alpha-D-mannosamine + phosphoenolpyruvate <-> N-acetylneuraminate + phosphate  (intracellular)
   Genes: BN406_06051

16. D-Mannitol:NAD+ 2-oxidoreductase, EC 4.1.3.3
   pyruvate + N-acetyl-alpha-D-mannosamine <-> N-acetylneuraminate  (intracellular)
   Genes: BN406_06366

17. CTP:N-glycoloylneuraminate cytidylyltransferase, EC 2.7.7.43
   H(+) + diphosphate(3-) + CMP-N-glycoloyl-beta-neuraminate(2-) <-> N-glycoloylneuraminate + CTP(3-)  (intracellular)
   Genes: BN406_06054

18. ATP:alpha-D-glucose-1-phosphate adenylyltransferase, EC 2.7.7.27
   H(+) + ATP + alpha-D-glucose 1-phosphate(2-) <-> diphosphate(3-) + ADP-D-glucose  (intracellular)
   Genes: BN406_02701

19. UTP:N-acetyl-alpha-D-glucosamine-1-phosphate uridylyltransferase, EC 2.7.7.23
   H(+) + diphosphate(3-) + UDP-N-acetyl-alpha-D-glucosamine(2-) <-> H(+) + UTP (3-) + N-acetyl-alpha-D-glucosamine 1-phosphate(2-)  (intracellular)
   Genes: BN406_01409

20. Acetyl-CoA:D-glucosamine-1-phosphate N-acetyltransferase, EC 2.3.1.157
   H(+) + CoA + N-acetyl-alpha-D-glucosamine 1-phosphate(2-) <-> acetyl-CoA(4-) + alpha-D-glucosamine 1-phosphate(1-)  (intracellular)
   Genes: BN406_01409

21. acetyl-CoA:D-glucosamine-6-phosphate N-acetyltransferase, EC 2.3.1.4
   H(+) + CoA + N-acetyl-D-glucosamine 6-phosphate <-> acetyl-CoA(4-) + 2-ammonio-2-deoxy-D-glucopyranose 6-phosphate(1-)  (intracellular)
   Genes: BN406_03333

22. ATP:alpha-D-glucose 6-phosphotransferase, EC 2.7.1.1, 2.7.1.2
   H(+) + alpha-D-glucose 6-phosphate(2-) + ADP <-> ATP + alpha-D-glucose  (intracellular)
   Genes: BN406_03292

23. Polyphosphate:D-glucose 6-phosphotransferase, EC 2.7.1.63
   an oligophosphate + alpha-D-glucose <-> an oligophosphate + alpha-D-glucose 6-phosphate(2-)  (intracellular)
   Genes: BN406_03292

24. ATP:D-fructose 6-phosphotransferase, EC 2.7.1.1, 2.7.1.4
   H(+) + ADP + beta-D-fructofuranose 6-phosphate(2-) <-> beta-D-fructofuranose + ATP  (intracellular)
   Genes: BN406_00130 or BN406_02839

25. D-mannose-6-phosphate aldose-ketose-isomerase, EC 5.3.1.8
   beta-D-fructofuranose 6-phosphate(2-) <-> D-mannopyranose 6-phosphate(2-)  (intracellular)
   Genes: BN406_02837

26. Protein-N(pai)-phosphohistidine:sugar N(pai)-phosphotransferase, EC 2.7.1.69
   2 H(+) + D-mannopyranose 6-phosphate(2-) + Protein histidine <-> D-mannopyranose + Protein N(pi)-phospho-L-histidine  (intracellular)
   Genes: BN406_03175

27. ATP:D-mannose 6-phosphotransferase, EC 2.7.1.1, 2.7.1.7
   H(+) + D-mannopyranose 6-phosphate(2-) + ADP <-> D-mannopyranose + ATP  (intracellular)
   Genes: BN406_03175

28. UDP-6-sulfo-6-deoxyglucose sulfohydrolase, EC 3.13.1.1
   H2O + UDP-alpha-D-6-sulfoquinovose <-> UDP-D-glucose(2-) + HSO(3)(-)  (intracellular)
   Genes: BN406_02602

29. UDP-glucose 4-epimerase, EC 5.1.3.2
   UDP-D-glucose(2-) <-> UDP-alpha-D-galactose  (intracellular)
   Genes: BN406_00190 or BN406_05602 or BN406_06077 or BN406_06219 or BN406_06421

30. Phosphoenolpyruvate:UDP-N-acetyl-D-glucosamine 1-carboxyvinyl-transferase, EC 2.5.1.7
   UDP-N-acetyl-alpha-D-glucosamine(2-) + phosphoenolpyruvate <-> UDP-N-acetyl-3-O-(1-carboxylatovinyl)-alpha-D-glucosamine + phosphate  (intracellular)
   Genes: BN406_00226

31. N-acetylmuramate 6-phosphate hydro-lyase (N-acetyl-D-glucosamine 6-phosphate forming), EC 4.2.1.126
   (R)-lactate + N-acetyl-D-glucosamine 6-phosphate <-> N-acetyl-beta-muramate 6-phosphate + H2O  (intracellular)
   Genes: BN406_03329

32. CDP-3,6-dideoxy-D-glucose 2-epimerase, EC 5.1.3.10
   CDP-3,6-dideoxy-D-mannose(2-) <-> CDP-3,6-dideoxy-D-glucose(2-)  (intracellular)
   Genes: BN406_06422

33. chitobiose N-acetylglucosaminohydrolase, EC 3.2.1.52
   N,N'-diacetylchitobiose + H2O <-> 2 N-acetyl-D-glucosamine  (intracellular)
   Genes: BN406_01256 or BN406_05831

34. CDPglucose 4,6-hydro-lyase, EC 4.2.1.45
   CDP-4-dehydro-6-deoxy-D-glucose(2-) + H2O <-> CDP-D-glucose(2-)  (intracellular)
   Genes: BN406_05436

35. phosphoenolpyruvate:N-acetyl-D-mannosamine-6-phosphate C-(1-carboxyvinyl)transferase (phosphate-hydrolysing, 2-carboxy-2-oxoethyl-forming), EC 2.5.1.56, 2.5.1.57
   N-acetyl-D-mannosamine-6-phosphate + H2O + phosphoenolpyruvate <-> N-acetylneuraminate-9-phosphate + phosphate  (intracellular)
   Genes: BN406_06051

36. D-xylose xylohydrolase, EC 3.2.1.37
   H2O + 1,4-beta-D-Xylan <-> D-xylose + 1,4-beta-D-Xylan  (intracellular)
   Genes: BN406_01646

37. alpha-L-arabinan arabinofuranohydrolase, EC 3.2.1.55
   H2O + Arabinan <-> L-arabinopyranose + Arabinan  (intracellular)
   Genes: BN406_05619

Genes: BN406_00131, BN406_02402, BN406_05522, BN406_02703, BN406_03292, BN406_02665, BN406_05584, BN406_00817, BN406_03175, BN406_00130, BN406_02839, BN406_02837, BN406_00190, BN406_05602, BN406_06077, BN406_06219, BN406_06421, BN406_01408, BN406_03332, BN406_04280, BN406_01646, BN406_05437, BN406_00818, BN406_02701, BN406_01409, BN406_06054, BN406_03333, BN406_02591, BN406_02602, BN406_00226, BN406_01997, BN406_06051, BN406_03329, BN406_05894, BN406_06422, BN406_01256, BN406_05831, BN406_06366, BN406_05436, BN406_05619